Lactobacillus plantarum strain GB-LP1 (Tjmoutinho/Lactobacillus): Porphyrin and chlorophyll metabolism
Organism: Lactiplantibacillus plantarum
16 reactions and 3 genes.
The model file names no subsystems; reactions are grouped by the subsystem or pathway that their identifiers have in BiGG, VMH, KEGG or MetaCyc, so a group may be only a fragment of its pathway.

1. L-Glutamate:tRNA(Glu) ligase (AMP-forming) (rxn06937_c), EC 6.1.1.17, 6.1.1.24
   ATP + L-Glutamate + tRNA-Glu → PPi + AMP + H+ + L-Glutamyl-tRNA-Glu  (cytosol)
   Genes: 1590_._551_._peg_._507

2. precorrin-8X methylmutase (rxn04052_c), EC 5.4.1.2, 5.4.99.60
   2 H+ + Cobalt-precorrin 8 ⇌ Cobyrinate  (cytosol)
   Genes: 1590_._551_._peg_._594

3. Precorrin 8X 11,12-methylmutase (rxn03512_c), EC 5.4.1.2, 5.4.99.61
   3 H+ + Precorrin 8 ⇌ Hydrogenobyrinate  (cytosol)
   Genes: 1590_._551_._peg_._594

4. protoheme ferro-lyase (protoporphyrin-forming) (rxn00224_c), EC 4.99.1.1
   Protoporphyrin + Fe2+ ⇌ Heme + 2 H+  (cytosol)
   Genes: 1590_._551_._peg_._1021

5. ATP:cobinamide Cobeta-adenosyltransferase (rxn05029_c), EC 2.5.1.17
   ATP + H+ + Cobinamide → Triphosphate + Adenosyl cobinamide  (cytosol)

6. Adenosyl cobinamide kinase (rxn03536_c), EC 2.7.1.156
   ATP + Adenosyl cobinamide → ADP + H+ + Adenosyl cobinamide phosphate  (cytosol)

7. Adenosyl cobinamide phosphate guanyltransferase (rxn03537_c), EC 2.7.7.62
   GTP + Adenosyl cobinamide phosphate → PPi + H+ + Adenosylcobinamide-GDP  (cytosol)

8. Adenosylcobalamin 5'-phosphate synthase (rxn03538_c), EC 2.7.8.26
   alpha-Ribazole + Adenosylcobinamide-GDP → H+ + GMP + Calomide  (cytosol)

9. Protoporphyrinogen-IX:oxygen oxidoreductase (rxn02304_c), EC 1.3.3.4
   6 H2O + 2 Protoporphyrin → 3 O2 + 2 ProtoporphyrinogenIX  (cytosol)

10. Coproporphyrinogen:oxygen oxidoreductase(decarboxylating) (rxn02303_c), EC 1.3.3.3
   2 H2O + 2 CO2 + ProtoporphyrinogenIX → O2 + 2 H+ + CoproporphyrinogenIII  (cytosol)

11. Uroporphyrinogen-III carboxy-lyase (rxn02288_c), EC 4.1.1.37
   4 CO2 + CoproporphyrinogenIII → 4 H+ + UroporphyrinogenIII  (cytosol)

12. S-Adenosyl-L-methionine:uroporphyrin-III C-methyltransferase (rxn02287_c), EC 2.1.1.107
   2 S-Adenosyl-L-methionine + UroporphyrinogenIII → 2 S-Adenosyl-homocysteine + H+ + Precorrin 2  (cytosol)

13. S-Adenosyl-L-methionine:uroporphyrin-III C-methyltransferase (rxn02774_c), EC 1.3.1.76
   NAD + Precorrin 2 → NADH + 2 H+ + Sirohydrochlorin  (cytosol)

14. S-Adenosyl-L-methionine:uroporphyrin-III C-methyltransferase (rxn02056_c), EC 4.99.1.4
   Sirohydrochlorin + Fe2+ → 2 H+ + Siroheme  (cytosol)

15. Nicotinate-nucleotide:dimethylbenzimidazole phospho-D-ribosyltransferase (rxn02897_c), EC 2.4.2.21
   Nicotinate ribonucleotide + Dimethylbenzimidazole → H+ + Niacin + alpha-Ribazole 5'-phosphate  (cytosol)

16. alpha-ribazole 5-phosphate phosphatase (rxn03150_c), EC 3.1.3.73
   H2O + alpha-Ribazole 5'-phosphate → Phosphate + alpha-Ribazole  (cytosol)

Genes: 1590_._551_._peg_._507, 1590_._551_._peg_._594, 1590_._551_._peg_._1021